Methylglyoxal Metabolism in an organism or community that the file does not name
Subsystem of P2_D5 (Mvgnu/glyclact), a genome-scale metabolic model of an organism or community that the file does not name. It holds 6 reactions and 18 genes.
The model file names no subsystems; reactions are grouped by the subsystem or pathway that their identifiers have in BiGG, VMH, KEGG or MetaCyc, so a group may be only a fragment of its pathway.

- Dihydroxyacetone phosphate => Methylglyoxal + Phosphate in the cytosol. Methylglyoxal synthase (EC 4.2.3.3), encoded by NAIGPMMC_02578 or NAIGPMMC_03152 (can also be spontaneous). Rhea 17937, 17938; KEGG R01016; MetaNetX MNXR101551.
- H+ + Methylglyoxal + Nicotinamide adenine dinucleotide phosphate - reduced => Acetol cytosol + Nicotinamide adenine dinucleotide phosphate in the cytosol. Aldose reductase (methylglyoxal) (EC 1.1.1.-), encoded by NAIGPMMC_00037 or NAIGPMMC_00068 or NAIGPMMC_00523 or NAIGPMMC_01198 or NAIGPMMC_01467 or NAIGPMMC_02150 or NAIGPMMC_02184 or NAIGPMMC_02332 or NAIGPMMC_03027 or NAIGPMMC_03407. Rhea 27986, 27987; KEGG R02528; MetaNetX MNXR95788.
- H+ + Methylglyoxal + Nicotinamide adenine dinucleotide - reduced => D-Lactaldehyde + Nicotinamide adenine dinucleotide in the cytosol. D-Lactaldehyde:NAD+ 1-oxidoreductase (EC 1.1.1.78, 1.1.1.79), encoded by NAIGPMMC_00698. Rhea 24528, 24529; KEGG R02527; MetaNetX MNXR101008.
- H+ + D-Lactaldehyde + Nicotinamide adenine dinucleotide - reduced <=> (R)-Propane-1,2-diol + Nicotinamide adenine dinucleotide in the cytosol. Lacaldehyde reductase (R-propane-1,2-diol forming) (EC 1.1.1.77), encoded by NAIGPMMC_00395. Rhea 23872, 23873; KEGG R03080; MetaNetX MNXR95713.
- Reduced glutathione + Methylglyoxal => (R)-S-Lactoylglutathione in the cytosol. Lactoylglutathione lyase (EC 4.4.1.5), encoded by NAIGPMMC_01037 or NAIGPMMC_02807 or NAIGPMMC_03772. Rhea 19069, 19070; KEGG R02530; MetaNetX MNXR100355.
- H2O + (R)-S-Lactoylglutathione => Reduced glutathione + H+ + D-Lactate in the cytosol. Hydroxyacylglutathione hydrolase (EC 3.1.2.6), encoded by NAIGPMMC_04182. Rhea 25245, 25246; KEGG R01736; MetaNetX MNXR100353.

Genes: NAIGPMMC_00037, NAIGPMMC_00068, NAIGPMMC_00523, NAIGPMMC_01198, NAIGPMMC_01467, NAIGPMMC_02150, NAIGPMMC_02184, NAIGPMMC_02332, NAIGPMMC_03027, NAIGPMMC_03407, NAIGPMMC_04182, NAIGPMMC_00698, NAIGPMMC_00395, NAIGPMMC_01037, NAIGPMMC_02807, NAIGPMMC_03772, NAIGPMMC_02578, NAIGPMMC_03152